allOutput (diCenzo-GC/S_meliloti_pSymA_swapping): Galactose metabolism
Organism: an organism or community that the file does not name
16 reactions and 24 genes.
The model file names no subsystems; reactions are grouped by the subsystem or pathway that their identifiers have in BiGG, VMH, KEGG or MetaCyc, so a group may be only a fragment of its pathway.

reaction | equation | compartment | EC | gene rule | PMID
ATP:D-tagatose 6-phosphotransferase | ATP + D-Tagatose → ADP + D-Tagatose 6-phosphate | cytosol | 2.7.1.101 | Annotated_BL225C.CDS.12446 | -
ATP:D-tagatose-6-phosphate 1-phosphotransferase | ATP + D-Tagatose 6-phosphate → ADP + D-Tagatose 1,6-biphosphate | cytosol | 2.7.1.11, 2.7.1.144, 2.7.1.56 | Annotated_BL225C.CDS.12446 | -
D-Tagatose 1,6-bisphosphate triosephosphate lyase | D-Tagatose 1,6-biphosphate ⇌ Glycerone-phosphate + Glyceraldehyde3-phosphate | cytosol | 4.1.2.40 | Annotated_BL225C.CDS.12447 | -
2-Dehydro-3-deoxy-D-galactonate-6-phosphate | 2-Dehydro-3-deoxy-D-galactonate 6-phosphate ⇌ Pyruvate + Glyceraldehyde3-phosphate | cytosol | 4.1.2.21, 4.1.2.55 | Annotated_BL225C.CDS.7581 | -
Galactitol-1-phosphate:NAD oxidoreductase | NAD + Galactitol 1-phosphate ⇌ NADH + H+ + D-Tagatose 6-phosphate | cytosol | 1.1.1.-, 1.1.1.251 | Annotated_BL225C.CDS.12256 | -
Glucosamine-6-phosphate isomerse | H2O + D-Galactosamine 6-phosphate → NH3 + D-Tagatose 6-phosphate | cytosol | 5.3.1.- | Annotated_BL225C.CDS.12666 | -
UDPglucose 4-epimerase | UDP-glucose ⇌ UDP-galactose | cytosol | 5.1.3.2 | (Annotated_BL225C.CDS.12333 or Annotated_BL225C.CDS.7323 or Annotated_BL225C.CDS.11360 or Annotated_BL225C.CDS.8106 or Annotated_BL225C.CDS.10349 or Annotated_BL225C.CDS.10590 or Annotated_BL225C.CDS.12932 or Annotated_BL225C.CDS.12740 or Annotated_BL225C.CDS.12656 or Annotated_BL225C.CDS.9711) or (Annotated_BL225C.CDS.10655) | -
UDP-D-galactopyranose furanomutase | UDP-galactose ⇌ UDP-D-galacto-1,4-furanose | cytosol | 5.4.99.9 | Annotated_BL225C.CDS.11148 | -
Stachyose galactohydrolase | H2O + Stachyose ⇌ Galactose + Melitose | cytosol | 3.2.1.22 | Annotated_BL225C.CDS.13380 | -
D-Galactose:NADP+ 1-oxidoreductase | NADP + Galactose ⇌ NADPH + H+ + D-Galactono-1,4-lactone | cytosol | 1.1.1.120, 1.1.1.359, 1.1.1.360 | Annotated_BL225C.CDS.7923 or Annotated_BL225C.CDS.7583 | -
D-Galactono-1,4-lactone lactonate | H2O + D-Galactono-1,4-lactone ⇌ H+ + D-Galactonate | cytosol | 3.1.1.25 | Annotated_BL225C.CDS.7580 | -
D-Galactonate hydro-lyase | D-Galactonate → H2O + 2-Dehydro-3-deoxy-D-galactonate | cytosol | 4.2.1.6 | Annotated_BL225C.CDS.7579 | -
ATP:2-dehydro-3-deoxy-galactonokinase | ATP + 2-Dehydro-3-deoxy-D-galactonate ⇌ ADP + 2-Dehydro-3-deoxy-D-galactonate 6-phosphate | cytosol | 2.7.1.178, 2.7.1.58 | Annotated_BL225C.CDS.7582 | -
Melibiose galactohydrolase | H2O + Melibiose ⇌ D-Glucose + Galactose | cytosol | 3.2.1.22 | Annotated_BL225C.CDS.13380 | -
Raffinose galactohydrolase | H2O + Melitose ⇌ Sucrose + Galactose | cytosol | 3.2.1.22 | Annotated_BL225C.CDS.13380 | -
rxn03838 | H2O + Manninotriose → Galactose + Melibiose | cytosol | 3.2.1.22 | Annotated_BL225C.CDS.13380 or Annotated_BL225C.CDS.13385 | -